Glycolysis in Bacillus megaterium MSP20 1
Subsystem of EMBL GEMs Bacillus megaterium MSP20 1, a genome-scale metabolic model of Bacillus megaterium MSP20 1. It holds 3 reactions and 1 gene.
The model file names no subsystems; reactions are grouped by the subsystem or pathway that their identifiers have in BiGG, VMH, KEGG or MetaCyc, so a group may be only a fragment of its pathway.

1. Dehydrogluconokinase, EC 2.7.1.13
   ATP + 2 H+ + 2-Dehydro-D-gluconate → ADP + 6-Phospho-2-dehydro-D-gluconate  (cytosol)

2. Phosphogluconate 2 dehydrogenase, EC 1.1.1.43
   Nicotinamide adenine dinucleotide phosphate - reduced + 6-Phospho-2-dehydro-D-gluconate ⇌ 6-Phospho-D-gluconate + 2 H+ + Nicotinamide adenine dinucleotide phosphate  (cytosol)
   Genes: WP_034678054.1

3. GADktpp, EC 1.1.99.3
   Flavin adenine dinucleotide oxidized [cytosol] + D-Gluconate [periplasm] ⇌ Flavin adenine dinucleotide reduced [cytosol] + 2-Dehydro-D-gluconate [periplasm]